Cardiolipin Biosynthesis CL(i-13:0/i-12:0/i-13:0/i-22:0) (SMP0057026, PW057947)

Organism: Homo sapiens
Category: Disease

Description:
Cardiolipin (CL) is an important component of the inner mitochondrial membrane where it constitutes about 20% of the total lipid composition. It is essential for the optimal function of numerous enzymes that are involved in mitochondrial energy metabolism. (Wikipedia) Cardiolipin biosynthesis occurs mainly in the mitochondria, but there also exists an alternative synthesis route for CDP-diacylglycerol that takes place in the endoplasmic reticulum. This second route may supplement this pathway. All membrane-localized enzymes are coloured dark green in the image. First, dihydroxyacetone phosphate (or glycerone phosphate) from glycolysis is used by the cytosolic enzyme glycerol-3-phosphate dehydrogenase [NAD(+)] to synthesize sn-glycerol 3-phosphate. Second, the mitochondrial outer membrane enzyme glycerol-3-phosphate acyltransferase esterifies an acyl-group to the sn-1 position of sn-glycerol 3-phosphate to form 1-acyl-sn-glycerol 3-phosphate (lysophosphatidic acid or LPA). Third, the enzyme 1-acyl-sn-glycerol-3-phosphate acyltransferase converts LPA into phosphatidic acid (PA or 1,2-diacyl-sn-glycerol 3-phosphate) by esterifying an acyl-group to the sn-2 position of the glycerol backbone. PA is then transferred to the inner mitochondrial membrane to continue cardiolipin synthesis. Fourth, magnesium-dependent phosphatidate cytidylyltransferase catalyzes the conversion of PA into CDP-diacylglycerol. Fifth, CDP-diacylglycerol--glycerol-3-phosphate 3-phosphatidyltransferase synthesizes phosphatidylglycerophosphate (PGP). Sixth, phosphatidylglycerophosphatase and protein-tyrosine phosphatase dephosphorylates PGP to form phosphatidylglycerol (PG). Last, cardiolipin synthase catalyzes the synthesis of cardiolipin by transferring a phosphatidyl group from a second CDP-diacylglycerol to PG. It requires a divalent metal cation cofactor. Newly synthesized cardiolipins undergo remodeling, a process carried out by the enzyme tafazzin. A mutated tafazzin gene disrupts this post-synthetic remodeling and causes Barth syndrome (BTHS), an X-linked human disease (PMID: 16973164). BTHS patients seem to lack acyl specificity and consequently, many potential cardiolipin species can exist (PMID: 16226238).

Proteins:
Phosphatidate cytidylyltransferase 2 (CDS2, O95674); Cardiolipin synthase (CRLS1, Q9UJA2); CDP-diacylglycerol--glycerol-3-phosphate 3-phosphatidyltransferase, mitochondrial (PGS1, Q32NB8); Glycerol-3-phosphate acyltransferase 1, mitochondrial (GPAM, Q9HCL2); Glycerol-3-phosphate dehydrogenase [NAD(+)], cytoplasmic (GPD1, P21695); Phosphatidylglycerophosphatase and protein-tyrosine phosphatase 1 (PTPMT1, Q8WUK0); 1-acyl-sn-glycerol-3-phosphate acyltransferase epsilon (AGPAT5, Q9NUQ2)

Metabolites:
CDP-DG(i-13:0/i-12:0); CDP-DG(i-13:0/i-22:0); CL(i-13:0/i-12:0/i-13:0/i-22:0); Coenzyme A; Cytidine monophosphate; Cytidine triphosphate; Dihydroxyacetone phosphate; Glycerol 3-phosphate; Hydrogen Ion; Isododecanoyl-CoA; Isotridecanoyl-CoA; LPA(i-13:0/0:0); NAD; NADH; PA(i-13:0/i-12:0); PG(i-13:0/i-12:0); PGP(i-13:0/i-12:0); Phosphate; Pyrophosphate; Water

Steps:
1. NADH + Dihydroxyacetone phosphate + Hydrogen Ion => NAD + Glycerol 3-phosphate; catalysed by Glycerol-3-phosphate dehydrogenase [NAD(+)], cytoplasmic (GPD1)
2. Isotridecanoyl-CoA + Glycerol 3-phosphate => Coenzyme A + LPA(i-13:0/0:0); catalysed by Glycerol-3-phosphate acyltransferase 1, mitochondrial (GPAM)
3. LPA(i-13:0/0:0) + Isododecanoyl-CoA => Coenzyme A + PA(i-13:0/i-12:0); catalysed by 1-acyl-sn-glycerol-3-phosphate acyltransferase epsilon (AGPAT5)
4. Cytidine triphosphate + PA(i-13:0/i-12:0) => CDP-DG(i-13:0/i-12:0) + Pyrophosphate; catalysed by Phosphatidate cytidylyltransferase 2 (CDS2); EC 2.7.7.41
5. CDP-DG(i-13:0/i-12:0) + Glycerol 3-phosphate => Cytidine monophosphate + PGP(i-13:0/i-12:0); catalysed by CDP-diacylglycerol--glycerol-3-phosphate 3-phosphatidyltransferase, mitochondrial (PGS1); EC 2.7.8.5
6. Water + PGP(i-13:0/i-12:0) => PG(i-13:0/i-12:0) + Phosphate; catalysed by Phosphatidylglycerophosphatase and protein-tyrosine phosphatase 1 (PTPMT1)
7. CDP-DG(i-13:0/i-22:0) + PG(i-13:0/i-12:0) => Cytidine monophosphate + CL(i-13:0/i-12:0/i-13:0/i-22:0); catalysed by Cardiolipin synthase (CRLS1)

Linked pathways:
Glycolysis via Dihydroxyacetone phosphate

References:
PMID 16678169, PMID 21173190, PMID 22409430, PMID 18238778, PMID 16460752, PMID 24549054, PMID 7772607, PMID 14702039, PMID 17974005